MetaCyc:L-arginine degradation I (arginase pathway) in an organism or community that the file does not name
Subsystem of Model Exported from COBRA Toolbox (emilpaulitz/PCM), a genome-scale metabolic model of an organism or community that the file does not name. It holds 4 reactions and 1 gene.

reaction | equation | compartment | EC | gene rule | PMID
L-arginine amidinohydrolase | H2O, water + L-Arginine + 0.00931979 prot_Q9ZPF5 => L-Ornithine + Urea | chloroplast | 3.5.3.1 | At4g08870 | -
L-arginine amidinohydrolase (reversible) | L-Ornithine + Urea + 0.00931979 prot_Q9ZPF5 => H2O, water + L-Arginine | chloroplast | 3.5.3.1 | At4g08870 | -
L-ornithine:2-oxo-acid aminotransferase | alpha-Ketoglutarate, 2-Oxoglutarate + L-Ornithine + H+, proton + 0.447799 prot_standard => Glutamate + L-glutamic | chloroplast | 2.6.1.13 | - | -
L-ornithine:2-oxo-acid aminotransferase (reversible) | Glutamate + L-glutamic + 0.447799 prot_standard => alpha-Ketoglutarate, 2-Oxoglutarate + L-Ornithine + H+, proton | chloroplast | 2.6.1.13 | - | -